One subsystem of Pantoea.dispersa_15_model (LanCong07/maize), a genome-scale metabolic model of Pantoea dispersa: 5 reactions.
The model file names no subsystems; reactions are grouped by the subsystem or pathway that their identifiers have in BiGG, VMH, KEGG or MetaCyc, so a group may be only a fragment of its pathway.

1. Dephospho-CoA kinase
   ATP + Dephospho-CoA => ADP + CoA + H+  (cytosol)

2. ATP:GTP 3'-diphosphotransferase, EC 2.7.6.5
   ATP + GTP => AMP + Guanosine 3'-diphosphate 5'-triphosphate + H+  (cytosol)

3. Riboflavin kinase
   ATP + Riboflavin C17H20N4O6 => ADP + FMN C17H19N4O9P + H+  (cytosol)

4. FMN adenylyltransferase
   ATP + FMN C17H19N4O9P + H+ => FAD + Diphosphate  (cytosol)

5. Thiazole phosphate synthesis
   ATP + L-Cysteine + 1-deoxy-D-xylulose 5-phosphate + L-Tyrosine => 4-Hydroxy-benzyl alcohol + 4-Methyl-5-(2-phosphoethyl)-thiazole + L-Alanine + AMP + CO2 + H2O + Diphosphate + H+  (cytosol)

Subsystem: Cofactor and Prosthetic Group Metabolism